AGORA2 Escherichia coli 09BKT078844: Fatty acid biosynthesis
Organism: Escherichia coli 09BKT078844
3 reactions and 2 genes.

- 3-Hydroxy-OPC4-CoA + Nicotinamide adenine dinucleotide <-> 3-Oxo-OPC4-CoA + proton + Nicotinamide adenine dinucleotide - reduced in the cytosol. 3-Hydroxy-OPC4-CoA :NAD+ Oxidoreductase, encoded by BC27_RS02810 or BC27_RS10265.
- 3-Hydroxy-OPC6-CoA + Nicotinamide adenine dinucleotide <-> 3-Oxo-OPC6-CoA + proton + Nicotinamide adenine dinucleotide - reduced in the cytosol. 3-Hydroxy-OPC6-CoA:NAD+ Oxidoreductase, encoded by BC27_RS10265 or BC27_RS02810.
- 3-Hydroxy-OPC8-CoA + Nicotinamide adenine dinucleotide <-> 3-Oxo-OPC8-CoA + proton + Nicotinamide adenine dinucleotide - reduced in the cytosol. 3-Hydroxy-OPC8-CoA:NAD+ Oxidoreductase, encoded by BC27_RS02810 or BC27_RS10265.

Genes: BC27_RS02810, BC27_RS10265